One subsystem of SRR9275370.asm1 (Gibbons-Lab/2021_microbiome_course_data), a genome-scale metabolic model of an organism or community that the file does not name: 13 reactions and 12 genes.
The model file names no subsystems; reactions are grouped by the subsystem or pathway that their identifiers have in BiGG, VMH, KEGG or MetaCyc, so a group may be only a fragment of its pathway.

1. 3-sulfino-alanine transaminase (irreversible), EC 2.6.1.1
   3-Sulfino-L-alanine + 2-Oxoglutarate + H+ <=> 3-Sulfinopyruvate + L-Glutamate  (cytosol)
   Genes: k141_9_44

2. Alanyl aminopeptidase (cys-gly), EC 3.4.11.1, 3.4.11.2, 3.4.11.23, 3.4.13.-, 3.4.13.18
   Cys Gly + H2O => L-Cysteine + Glycine  (cytosol)
   Genes: k141_4_33 or k141_4_60 or k141_70_9

3. Cysteine Desulfhydrase, EC 4.4.1.1, 4.4.1.28, 4.4.1.8
   L-Cysteine + H2O => Hydrogen sulfide + Ammonium + Pyruvate  (cytosol)
   Genes: k141_16_51 or k141_29_3 or k141_54_10 or k141_9_26

4. Cysteine synthase, EC 2.5.1.47, 2.5.1.65
   O-Acetyl-L-serine + Hydrogen sulfide => Acetate + L-Cysteine + H+  (cytosol)
   Genes: k141_29_2 or k141_55_52

5. Cysteine desulfurase
   L-Cysteine <=> L-Alanine + Sulfur  (cytosol)
   Genes: k141_4_33

6. Cysteine transaminase, EC 2.6.1.1, 2.6.1.3
   2-Oxoglutarate + L-Cysteine => L-Glutamate + Mercaptopyruvate  (cytosol)
   Genes: k141_52_6 or k141_9_44

7. Cysteine synthase, EC 2.5.1.47, 2.5.1.65
   O-Acetyl-L-serine + Hydrogen sulfide => Acetate + L-Cysteine + H+  (cytosol)
   Genes: k141_29_2

8. ASPA2
   3-Sulfino-L-alanine + 2-Oxoglutarate + H+ => 3-Sulfinopyruvate + L-Glutamate  (cytosol)
   Genes: k141_9_44

9. Phosphoadenylyl-sulfate reductase (thioredoxin), EC 1.8.4.8
   3'-Phosphoadenylyl sulfate + Reduced thioredoxin => 2 H+ + Adenosine 3',5'-bisphosphate + Sulfite + Oxidized thioredoxin  (cytosol)
   Genes: k141_70_46

10. Serine O-acetyltransferase, EC 2.3.1.30
   Acetyl-CoA + L-Serine <=> O-Acetyl-L-serine + CoA  (cytosol)

11. Cysteine synthase  Thiosulfate, EC 2.5.1.47, 2.5.1.49, 4.2.99.8
   O-Acetyl-L-serine + Reduced thioredoxin + Thiosulfate => Acetate + L-Cysteine + H+ + Sulfite + Oxidized thioredoxin  (cytosol)
   Genes: k141_29_2 or k141_55_52

12. O-acetyl-L-serine sulfhydrylase, EC 2.5.1.47
   O-Acetyl-L-serine + Thiosulfate => Acetate + S-Sulfo-L-cysteine  (cytosol)
   Genes: k141_16_51 or k141_29_2

13. S-sulfo-L-cysteine sulfite lyase
   2 Reduced glutathione + S-Sulfo-L-cysteine => L-Cysteine + Oxidized glutathione + H+ + Sulfite  (cytosol)

Subsystem: Cysteine Metabolism